Histidine metabolism in Apilactobacillus kunkeei
Subsystem of Lactobacillus kunkeei strain LMbo (Tjmoutinho/Lactobacillus), a genome-scale metabolic model of Apilactobacillus kunkeei. It holds 3 reactions and 3 genes.
The model file names no subsystems; reactions are grouped by the subsystem or pathway that their identifiers have in BiGG, VMH, KEGG or MetaCyc, so a group may be only a fragment of its pathway.

1. N-Formyl-L-aspartate amidohydrolase, EC 3.5.1.15, 3.5.1.8
   H2O + N-Formyl-L-aspartate <-> L-Aspartate + Formate  (cytosol)
   Genes: 148814_._13_._peg_._480

2. N-Formimino-L-glutamate formiminohydrolase, EC 3.5.3.8
   L-Glutamate + Formamide -> H2O + N-Formimino-L-glutamate  (cytosol)
   Genes: 148814_._13_._peg_._1278

3. 5-Formiminotetrahydrofolate:L-glutamate N-formiminotransferase, EC 2.1.2.5
   L-Glutamate + 5-Formiminotetrahydrofolate <-> Tetrahydrofolate + N-Formimino-L-glutamate  (cytosol)
   Genes: 148814_._13_._peg_._712